One subsystem of The Consensus Genome-Scale Metabolic Model of Yeast (SysBioChalmers/overflow), a genome-scale metabolic model of Saccharomyces cerevisiae S288C: 84 reactions and 6 genes.

reaction | equation | compartment | EC | gene rule | PMID
acyl-CoA oxidase (hexacosanoyl-CoA) | 2.71769 prot_P13711 [cytoplasm] + hexacosanoyl-CoA [peroxisome] + oxygen [peroxisome] → hydrogen peroxide [peroxisome] + trans-hexacos-2-enoyl-CoA [peroxisome] | several | 1.3.3.6 | POX1 | -
2-enoyl-CoA hydratase (3-hydroxyhexacosanoyl-CoA) | 0.0706637 prot_Q02207 [cytoplasm] + H2O [peroxisome] + trans-hexacos-2-enoyl-CoA [peroxisome] → (S)-3-hydroxyhexacosanoyl-CoA [peroxisome] | several | 1.1.1.n12, 4.2.1.119 | FOX2 | 12697341
3-hydroxyacyl-CoA dehydrogenase (3-oxohexacosanoyl-CoA) | 0.0706637 prot_Q02207 [cytoplasm] + (S)-3-hydroxyhexacosanoyl-CoA [peroxisome] + NAD [peroxisome] → 3-oxohexacosanoyl-CoA [peroxisome] + H+ [peroxisome] + NADH [peroxisome] | several | 1.1.1.n12, 4.2.1.119 | FOX2 | 12697341
acetyl-CoA C-acyltransferase (tetracosanoyl-CoA) | 0.839527 prot_P27796 [cytoplasm] + 3-oxohexacosanoyl-CoA [peroxisome] + CoA [peroxisome] → acetyl-CoA [peroxisome] + tetracosanoyl-CoA [peroxisome] | several | 2.3.1.16 | POT1 | -
acyl-CoA oxidase (tetracosanoyl-CoA) | 2.71769 prot_P13711 [cytoplasm] + oxygen [peroxisome] + tetracosanoyl-CoA [peroxisome] → hydrogen peroxide [peroxisome] + trans-tetracos-2-enoyl-CoA [peroxisome] | several | 1.3.3.6 | POX1 | 12697341
2-enoyl-CoA hydratase (3-hydroxytetracosanoyl-CoA) | 0.0706637 prot_Q02207 [cytoplasm] + H2O [peroxisome] + trans-tetracos-2-enoyl-CoA [peroxisome] → (R)-3-hydroxytetracosanoyl-CoA [peroxisome] | several | 1.1.1.n12, 4.2.1.119 | FOX2 | 12697341
3-hydroxyacyl-CoA dehydrogenase (3-oxotetracosanoyl-CoA) | 0.0706637 prot_Q02207 [cytoplasm] + NAD [peroxisome] + (R)-3-hydroxytetracosanoyl-CoA [peroxisome] → H+ [peroxisome] + NADH [peroxisome] + 3-oxotetracosanoyl-CoA [peroxisome] | several | 1.1.1.n12, 4.2.1.119 | FOX2 | 12697341
acetyl-CoA C-acyltransferase (docosanoyl-CoA) | 0.839527 prot_P27796 [cytoplasm] + CoA [peroxisome] + 3-oxotetracosanoyl-CoA [peroxisome] → acetyl-CoA [peroxisome] + docosanoyl-CoA [peroxisome] | several | 2.3.1.16 | POT1 | 12697341
acyl-CoA oxidase (docosanoyl-CoA) | 2.71769 prot_P13711 [cytoplasm] + oxygen [peroxisome] + docosanoyl-CoA [peroxisome] → hydrogen peroxide [peroxisome] + trans-docos-2-enoyl-CoA [peroxisome] | several | 1.3.3.6 | POX1 | 12697341
2-enoyl-CoA hydratase (3-hydroxydocosanoyl-CoA) | 0.0706637 prot_Q02207 [cytoplasm] + H2O [peroxisome] + trans-docos-2-enoyl-CoA [peroxisome] → (R)-3-hydroxydocosanoyl-CoA [peroxisome] | several | 1.1.1.n12, 4.2.1.119 | FOX2 | 12697341
3-hydroxyacyl-CoA dehydrogenase (3-oxodocosanoyl-CoA) | 0.0706637 prot_Q02207 [cytoplasm] + NAD [peroxisome] + (R)-3-hydroxydocosanoyl-CoA [peroxisome] → H+ [peroxisome] + NADH [peroxisome] + 3-oxodocosanoyl-CoA [peroxisome] | several | 1.1.1.n12, 4.2.1.119 | FOX2 | 12697341
acetyl-CoA C-acyltransferase (icosanoyl-CoA) | 0.839527 prot_P27796 [cytoplasm] + CoA [peroxisome] + 3-oxodocosanoyl-CoA [peroxisome] → acetyl-CoA [peroxisome] + icosanoyl-CoA [peroxisome] | several | 2.3.1.16 | POT1 | 12697341
acyl-CoA oxidase (icosanoyl-CoA) | 2.71769 prot_P13711 [cytoplasm] + oxygen [peroxisome] + icosanoyl-CoA [peroxisome] → hydrogen peroxide [peroxisome] + trans-icos-2-enoyl-CoA [peroxisome] | several | 1.3.3.6 | POX1 | 12697341
2-enoyl-CoA hydratase (3-hydroxyicosanoyl-CoA) | 0.0706637 prot_Q02207 [cytoplasm] + H2O [peroxisome] + trans-icos-2-enoyl-CoA [peroxisome] → (R)-3-hydroxyicosanoyl-CoA [peroxisome] | several | 1.1.1.n12, 4.2.1.119 | FOX2 | 12697341
3-hydroxyacyl-CoA dehydrogenase (3-oxoicosanoyl-CoA) | 0.0706637 prot_Q02207 [cytoplasm] + NAD [peroxisome] + (R)-3-hydroxyicosanoyl-CoA [peroxisome] → H+ [peroxisome] + NADH [peroxisome] + 3-oxoicosanoyl-CoA [peroxisome] | several | 1.1.1.n12, 4.2.1.119 | FOX2 | 12697341
acetyl-CoA C-acyltransferase (stearoyl-CoA) | 0.839527 prot_P27796 [cytoplasm] + CoA [peroxisome] + 3-oxoicosanoyl-CoA [peroxisome] → acetyl-CoA [peroxisome] + stearoyl-CoA [peroxisome] | several | 2.3.1.16 | POT1 | 12697341
acyl-CoA oxidase (octadecanoyl-CoA) | 2.71769 prot_P13711 [cytoplasm] + oxygen [peroxisome] + stearoyl-CoA [peroxisome] → hydrogen peroxide [peroxisome] + trans-octadec-2-enoyl-CoA [peroxisome] | several | 1.3.3.6 | POX1 | -
2-enoyl-CoA hydratase (3-hydroxyoctadecanoyl-CoA) | 0.0706637 prot_Q02207 [cytoplasm] + H2O [peroxisome] + trans-octadec-2-enoyl-CoA [peroxisome] → 3-hydroxyoctadecanoyl-CoA [peroxisome] | several | 1.1.1.n12, 4.2.1.119 | FOX2 | 12697341
3-hydroxyacyl-CoA dehydrogenase (3-oxooctadecanoyl-CoA) | 0.0706637 prot_Q02207 [cytoplasm] + 3-hydroxyoctadecanoyl-CoA [peroxisome] + NAD [peroxisome] → 3-oxooctadecanoyl-CoA [peroxisome] + H+ [peroxisome] + NADH [peroxisome] | several | 1.1.1.n12, 4.2.1.119 | FOX2 | 12697341
acetyl-CoA C-acyltransferase (palmitoyl-CoA) | 0.839527 prot_P27796 [cytoplasm] + 3-oxooctadecanoyl-CoA [peroxisome] + CoA [peroxisome] → acetyl-CoA [peroxisome] + palmitoyl-CoA [peroxisome] | several | 2.3.1.16 | POT1 | -
acyl-CoA oxidase (hexadecanoyl-CoA) | 0.299295 prot_P13711 [cytoplasm] + oxygen [peroxisome] + palmitoyl-CoA [peroxisome] → hexadec-2-enoyl-CoA [peroxisome] + hydrogen peroxide [peroxisome] | several | 1.3.3.6 | POX1 | -
2-enoyl-CoA hydratase (3-hydroxyhexadecanoyl-CoA) | 0.0706637 prot_Q02207 [cytoplasm] + H2O [peroxisome] + hexadec-2-enoyl-CoA [peroxisome] → (S)-3-hydroxypalmitoyl-CoA [peroxisome] | several | 1.1.1.n12, 4.2.1.119 | FOX2 | 12697341
3-hydroxyacyl-CoA dehydrogenase (3-oxohexadecanoyl-CoA) | 0.0706637 prot_Q02207 [cytoplasm] + (S)-3-hydroxypalmitoyl-CoA [peroxisome] + NAD [peroxisome] → 3-oxopalmitoyl-CoA [peroxisome] + H+ [peroxisome] + NADH [peroxisome] | several | 1.1.1.n12, 4.2.1.119 | FOX2 | 12697341
acetyl-CoA C-acyltransferase (myristoyl-CoA) | 0.839527 prot_P27796 [cytoplasm] + 3-oxopalmitoyl-CoA [peroxisome] + CoA [peroxisome] → acetyl-CoA [peroxisome] + myristoyl-CoA [peroxisome] | several | 2.3.1.16 | POT1 | -
acyl-CoA oxidase (tetradecanoyl-CoA) | 2.71769 prot_P13711 [cytoplasm] + myristoyl-CoA [peroxisome] + oxygen [peroxisome] → hydrogen peroxide [peroxisome] + trans-tetradec-2-enoyl-CoA [peroxisome] | several | 1.3.3.6 | POX1 | -
2-enoyl-CoA hydratase (3-hydroxytetradecanoyl-CoA) | 0.0706637 prot_Q02207 [cytoplasm] + H2O [peroxisome] + trans-tetradec-2-enoyl-CoA [peroxisome] → (S)-3-hydroxytetradecanoyl-CoA [peroxisome] | several | 1.1.1.n12, 4.2.1.119 | FOX2 | 12697341
3-hydroxyacyl-CoA dehydrogenase (3-oxotetradecanoyl-CoA) | 0.0706637 prot_Q02207 [cytoplasm] + (S)-3-hydroxytetradecanoyl-CoA [peroxisome] + NAD [peroxisome] → 3-oxotetradecanoyl-CoA [peroxisome] + H+ [peroxisome] + NADH [peroxisome] | several | 1.1.1.n12, 4.2.1.119 | FOX2 | -
acetyl-CoA C-acyltransferase (lauroyl-CoA) | 0.839527 prot_P27796 [cytoplasm] + 3-oxotetradecanoyl-CoA [peroxisome] + CoA [peroxisome] → acetyl-CoA [peroxisome] + lauroyl-CoA [peroxisome] | several | 2.3.1.16 | POT1 | -
acyl-CoA oxidase (dodecanoyl-CoA) | 2.71769 prot_P13711 [cytoplasm] + lauroyl-CoA [peroxisome] + oxygen [peroxisome] → hydrogen peroxide [peroxisome] + trans-dodec-2-enoyl-CoA [peroxisome] | several | 1.3.3.6 | POX1 | -
2-enoyl-CoA hydratase (3-hydroxydodecanoyl-CoA) | 0.0706637 prot_Q02207 [cytoplasm] + H2O [peroxisome] + trans-dodec-2-enoyl-CoA [peroxisome] → (R)-3-hydroxylauroyl-CoA [peroxisome] | several | 1.1.1.n12, 4.2.1.119 | FOX2 | 12697341
3-hydroxyacyl-CoA dehydrogenase (3-oxododecanoyl-CoA) | 0.0706637 prot_Q02207 [cytoplasm] + (R)-3-hydroxylauroyl-CoA [peroxisome] + NAD [peroxisome] → 3-oxolauroyl-CoA [peroxisome] + H+ [peroxisome] + NADH [peroxisome] | several | 1.1.1.n12, 4.2.1.119 | FOX2 | 12697341
acetyl-CoA C-acyltransferase (decanoyl-CoA) | 0.839527 prot_P27796 [cytoplasm] + 3-oxolauroyl-CoA [peroxisome] + CoA [peroxisome] → acetyl-CoA [peroxisome] + decanoyl-CoA [peroxisome] | several | 2.3.1.16 | POT1 | -
acyl-CoA oxidase (decanoyl-CoA) | 15.2582 prot_P13711 [cytoplasm] + decanoyl-CoA [peroxisome] + oxygen [peroxisome] → hydrogen peroxide [peroxisome] + trans-dec-2-enoyl-CoA [peroxisome] | several | 1.3.3.6 | POX1 | -
2-enoyl-CoA hydratase (3-hydroxydecanoyl-CoA) | 0.0706637 prot_Q02207 [cytoplasm] + H2O [peroxisome] + trans-dec-2-enoyl-CoA [peroxisome] → (R)-3-hydroxydecanoyl-CoA [peroxisome] | several | 1.1.1.n12, 4.2.1.119 | FOX2 | 12697341
3-hydroxyacyl-CoA dehydrogenase (3-oxodecanoyl-CoA) | 0.0706637 prot_Q02207 [cytoplasm] + (R)-3-hydroxydecanoyl-CoA [peroxisome] + NAD [peroxisome] → 3-oxodecanoyl-CoA [peroxisome] + H+ [peroxisome] + NADH [peroxisome] | several | 1.1.1.n12, 4.2.1.119 | FOX2 | 12697341
acetyl-CoA C-acyltransferase (octanoyl-CoA) | 0.839527 prot_P27796 [cytoplasm] + 3-oxodecanoyl-CoA [peroxisome] + CoA [peroxisome] → acetyl-CoA [peroxisome] + octanoyl-CoA [peroxisome] | several | 2.3.1.16 | POT1 | -
acyl-CoA oxidase (octanoyl-CoA) | 6.72767 prot_P13711 [cytoplasm] + octanoyl-CoA [peroxisome] + oxygen [peroxisome] → hydrogen peroxide [peroxisome] + trans-oct-2-enoyl-CoA [peroxisome] | several | 1.3.3.6 | POX1 | 12697341
2-enoyl-CoA hydratase (3-hydroxyoctanoyl-CoA) | 0.0706637 prot_Q02207 [cytoplasm] + 4 H+ [peroxisome] + H2O [peroxisome] + trans-oct-2-enoyl-CoA [peroxisome] → (R)-3-hydroxyoctanoyl-CoA [peroxisome] | several | 1.1.1.n12, 4.2.1.119 | FOX2 | 12697341
3-hydroxyacyl-CoA dehydrogenase (3-oxooctanoyl-CoA) | 0.0706637 prot_Q02207 [cytoplasm] + NAD [peroxisome] + (R)-3-hydroxyoctanoyl-CoA [peroxisome] → H+ [peroxisome] + NADH [peroxisome] + 3-oxooctanoyl-CoA [peroxisome] | several | 1.1.1.n12, 4.2.1.119 | FOX2 | 12697341
acetyl-CoA C-acyltransferase (hexanoyl-CoA) | 0.839527 prot_P27796 [cytoplasm] + CoA [peroxisome] + 3-oxooctanoyl-CoA [peroxisome] → acetyl-CoA [peroxisome] + hexanoyl-CoA [peroxisome] | several | 2.3.1.16 | POT1 | 12697341
acyl-CoA oxidase (hexanoyl-CoA) | 2.71769 prot_P13711 [cytoplasm] + oxygen [peroxisome] + hexanoyl-CoA [peroxisome] → hydrogen peroxide [peroxisome] + trans-hex-2-enoyl-CoA [peroxisome] | several | 1.3.3.6 | POX1 | 12697341
2-enoyl-CoA hydratase (3-hydroxyhexanoyl-CoA) | 0.0706637 prot_Q02207 [cytoplasm] + H2O [peroxisome] + trans-hex-2-enoyl-CoA [peroxisome] → (R)-3-hydroxyhexanoyl-CoA [peroxisome] | several | 1.1.1.n12, 4.2.1.119 | FOX2 | 12697341
3-hydroxyacyl-CoA dehydrogenase (3-oxohexanoyl-CoA) | 0.0706637 prot_Q02207 [cytoplasm] + NAD [peroxisome] + (R)-3-hydroxyhexanoyl-CoA [peroxisome] → H+ [peroxisome] + NADH [peroxisome] + 3-oxohexanoyl-CoA [peroxisome] | several | 1.1.1.n12, 4.2.1.119 | FOX2 | 12697341
acetyl-CoA C-acyltransferase (butanoyl-CoA) | 0.839527 prot_P27796 [cytoplasm] + CoA [peroxisome] + 3-oxohexanoyl-CoA [peroxisome] → acetyl-CoA [peroxisome] + butanoyl-CoA [peroxisome] | several | 2.3.1.16 | POT1 | 12697341
acyl-CoA oxidase (butanoyl-CoA) | 2.71769 prot_P13711 [cytoplasm] + oxygen [peroxisome] + butanoyl-CoA [peroxisome] → hydrogen peroxide [peroxisome] + but-2-enoyl-CoA [peroxisome] | several | 1.3.3.6 | POX1 | 12697341
2-enoyl-CoA hydratase (3-hydroxybutanoyl-CoA) | 0.0706637 prot_Q02207 [cytoplasm] + H2O [peroxisome] + but-2-enoyl-CoA [peroxisome] → 4 H+ [peroxisome] + (R)-3-hydroxybutanoyl-CoA [peroxisome] | several | 1.1.1.n12, 4.2.1.119 | FOX2 | 12697341
3-hydroxyacyl-CoA dehydrogenase (3-oxobutanoyl-CoA) | 0.0706637 prot_Q02207 [cytoplasm] + NAD [peroxisome] + (R)-3-hydroxybutanoyl-CoA [peroxisome] → H+ [peroxisome] + NADH [peroxisome] + acetoacetyl-CoA [peroxisome] | several | 1.1.1.n12, 4.2.1.119 | FOX2 | 12697341
acetyl-CoA C-acyltransferase (acetyl-CoA) | 0.839527 prot_P27796 [cytoplasm] + CoA [peroxisome] + acetoacetyl-CoA [peroxisome] → 2 acetyl-CoA [peroxisome] | several | 2.3.1.16 | POT1 | 12697341
acyl-CoA oxidase (palmitoleoyl-CoA) | 2.71769 prot_P13711 [cytoplasm] + 4 H+ [peroxisome] + oxygen [peroxisome] + palmitoleoyl-CoA(4-) [peroxisome] → hydrogen peroxide [peroxisome] + trans-2,cis-9-hexadecadienoyl-CoA [peroxisome] | several | 1.3.3.6 | POX1 | 12697341
2-enoyl-CoA hydratase (3-hydroxy-cis-hexadec-9-enoyl-CoA) | 0.0706637 prot_Q02207 [cytoplasm] + H2O [peroxisome] + trans-2,cis-9-hexadecadienoyl-CoA [peroxisome] → (R)-3-hydroxy-cis-hexadec-9-enoyl-CoA [peroxisome] | several | 1.1.1.n12, 4.2.1.119 | FOX2 | 12697341
3-hydroxyacyl-CoA dehydrogenase (3-oxo-cis-hexadec-9-enoyl-CoA) | 0.0706637 prot_Q02207 [cytoplasm] + NAD [peroxisome] + (R)-3-hydroxy-cis-hexadec-9-enoyl-CoA [peroxisome] → H+ [peroxisome] + NADH [peroxisome] + 3-oxo-cis-hexadec-9-enoyl-CoA [peroxisome] | several | 1.1.1.n12, 4.2.1.119 | FOX2 | 12697341
acetyl-CoA C-acyltransferase (cis-tetradec-7-enoyl-CoA) | 0.839527 prot_P27796 [cytoplasm] + CoA [peroxisome] + 3-oxo-cis-hexadec-9-enoyl-CoA [peroxisome] → acetyl-CoA [peroxisome] + cis-tetradec-7-enoyl-CoA [peroxisome] | several | 2.3.1.16 | POT1 | 12697341
acyl-CoA oxidase (cis-tetradec-7-enoyl-CoA) | 2.71769 prot_P13711 [cytoplasm] + oxygen [peroxisome] + cis-tetradec-7-enoyl-CoA [peroxisome] → hydrogen peroxide [peroxisome] + trans-2,cis-7-tetradecadienoyl-CoA [peroxisome] | several | 1.3.3.6 | POX1 | 12697341
2-enoyl-CoA hydratase (3-hydroxy-cis-tetradec-7-enoyl-CoA) | 0.0706637 prot_Q02207 [cytoplasm] + H2O [peroxisome] + trans-2,cis-7-tetradecadienoyl-CoA [peroxisome] → (R)-3-hydroxy-cis-tetradec-7-enoyl-CoA [peroxisome] | several | 1.1.1.n12, 4.2.1.119 | FOX2 | 12697341
3-hydroxyacyl-CoA dehydrogenase (3-oxo-cis-tetradec-7-enoyl-CoA) | 0.0706637 prot_Q02207 [cytoplasm] + NAD [peroxisome] + (R)-3-hydroxy-cis-tetradec-7-enoyl-CoA [peroxisome] → H+ [peroxisome] + NADH [peroxisome] + 3-oxo-cis-tetradec-7-enoyl-CoA [peroxisome] | several | 1.1.1.n12, 4.2.1.119 | FOX2 | 12697341
acetyl-CoA C-acyltransferase (cis-dodec-5-enoyl-CoA) | 0.839527 prot_P27796 [cytoplasm] + CoA [peroxisome] + 3-oxo-cis-tetradec-7-enoyl-CoA [peroxisome] → acetyl-CoA [peroxisome] + cis-dodec-5-enoyl-CoA [peroxisome] | several | 2.3.1.16 | POT1 | 12697341
acyl-CoA oxidase (cis-dodec-5-enoyl-CoA) | 2.71769 prot_P13711 [cytoplasm] + oxygen [peroxisome] + cis-dodec-5-enoyl-CoA [peroxisome] → hydrogen peroxide [peroxisome] + trans-2,cis-5-dodecadienoyl-CoA [peroxisome] | several | 1.3.3.6 | POX1 | 12697341
2-enoyl-CoA hydratase (3-hydroxy-cis-dodec-5-enoyl-CoA) | 0.0706637 prot_Q02207 [cytoplasm] + H2O [peroxisome] + trans-2,cis-5-dodecadienoyl-CoA [peroxisome] → (R)-3-hydroxy-cis-dodec-5-enoyl-CoA [peroxisome] | several | 1.1.1.n12, 4.2.1.119 | FOX2 | 12697341
3-hydroxyacyl-CoA dehydrogenase (3-oxo-cis-dodec-5-enoyl-CoA) | 0.0706637 prot_Q02207 [cytoplasm] + NAD [peroxisome] + (R)-3-hydroxy-cis-dodec-5-enoyl-CoA [peroxisome] → H+ [peroxisome] + NADH [peroxisome] + 3-oxo-cis-dodec-5-enoyl-CoA [peroxisome] | several | 1.1.1.n12, 4.2.1.119 | FOX2 | 12697341
acetyl-CoA C-acyltransferase (cis-dec-3-enoyl-CoA) | 0.839527 prot_P27796 [cytoplasm] + CoA [peroxisome] + 3-oxo-cis-dodec-5-enoyl-CoA [peroxisome] → acetyl-CoA [peroxisome] + cis-dec-3-enoyl-CoA [peroxisome] | several | 2.3.1.16 | POT1 | 12697341
delta3,delta2-enoyl-CoA isomerase (cis-dec-3-enoyl-CoA) | 1.35462 prot_Q05871 [cytoplasm] + cis-dec-3-enoyl-CoA [peroxisome] → 4 H+ [peroxisome] + trans-dec-2-enoyl-CoA [peroxisome] | several | 5.3.3.8 | ECI1 | 12697341
delta3,delta2-enoyl-CoA isomerase (trans-2,cis-5-dodecadienoyl-CoA) | 1.35462 prot_Q05871 [cytoplasm] + trans-2,cis-5-dodecadienoyl-CoA [peroxisome] → trans-3,cis-5-dodecadienoyl-CoA [peroxisome] | several | 5.3.3.8 | ECI1 | 12697341
delta(3,5)-delta(2,4)-dienoyl-CoA isomerase (trans-3,cis-5-dodecadienoyl-CoA) | 1.28453 prot_Q08558 [cytoplasm] + trans-3,cis-5-dodecadienoyl-CoA [peroxisome] → trans-2,trans-4-dodecadienoyl-CoA [peroxisome] | several | 5.3.3.- | DCI1 | 12697341
acyl-CoA oxidase (oleoyl-CoA) | 2.71769 prot_P13711 [cytoplasm] + oleoyl-CoA [peroxisome] + oxygen [peroxisome] → hydrogen peroxide [peroxisome] + trans-2,cis-9-octadecadienoyl-CoA [peroxisome] | several | 1.3.3.6 | POX1 | 12697341
2-enoyl-CoA hydratase (3-hydroxy-cis-octadec-9-enoyl-CoA) | 0.0706637 prot_Q02207 [cytoplasm] + 4 H+ [peroxisome] + H2O [peroxisome] + trans-2,cis-9-octadecadienoyl-CoA [peroxisome] → (R)-3-hydroxy-cis-octadec-9-enoyl-CoA [peroxisome] | several | 1.1.1.n12, 4.2.1.119 | FOX2 | 12697341
3-hydroxyacyl-CoA dehydrogenase (3-oxo-cis-octadec-9-enoyl-CoA) | 0.0706637 prot_Q02207 [cytoplasm] + NAD [peroxisome] + (R)-3-hydroxy-cis-octadec-9-enoyl-CoA [peroxisome] → H+ [peroxisome] + NADH [peroxisome] + 3-oxo-cis-octadec-9-enoyl-CoA [peroxisome] | several | 1.1.1.n12, 4.2.1.119 | FOX2 | 12697341
acetyl-CoA C-acyltransferase (cis-hexadec-7-enoyl-CoA) | 0.839527 prot_P27796 [cytoplasm] + CoA [peroxisome] + 3-oxo-cis-octadec-9-enoyl-CoA [peroxisome] → acetyl-CoA [peroxisome] + cis-hexadec-7-enoyl-CoA [peroxisome] | several | 2.3.1.16 | POT1 | 12697341
acyl-CoA oxidase (cis-hexadec-7-enoyl-CoA) | 2.71769 prot_P13711 [cytoplasm] + oxygen [peroxisome] + cis-hexadec-7-enoyl-CoA [peroxisome] → hydrogen peroxide [peroxisome] + trans-2,cis-7-hexadecadienoyl-CoA [peroxisome] | several | 1.3.3.6 | POX1 | 12697341
2-enoyl-CoA hydratase (3-hydroxy-cis-hexadec-7-enoyl-CoA) | 0.0706637 prot_Q02207 [cytoplasm] + H2O [peroxisome] + trans-2,cis-7-hexadecadienoyl-CoA [peroxisome] → (R)-3-hydroxy-cis-hexadec-7-enoyl-CoA [peroxisome] | several | 1.1.1.n12, 4.2.1.119 | FOX2 | 12697341
3-hydroxyacyl-CoA dehydrogenase (3-oxo-cis-hexadec-7-enoyl-CoA) | 0.0706637 prot_Q02207 [cytoplasm] + NAD [peroxisome] + (R)-3-hydroxy-cis-hexadec-7-enoyl-CoA [peroxisome] → H+ [peroxisome] + NADH [peroxisome] + 3-oxo-cis-hexadec-7-enoyl-CoA [peroxisome] | several | 1.1.1.n12, 4.2.1.119 | FOX2 | 12697341
acetyl-CoA C-acyltransferase (cis-tetradec-5-enoyl-CoA) | 0.839527 prot_P27796 [cytoplasm] + CoA [peroxisome] + 3-oxo-cis-hexadec-7-enoyl-CoA [peroxisome] → acetyl-CoA [peroxisome] + cis-tetradec-5-enoyl-CoA [peroxisome] | several | 2.3.1.16 | POT1 | 12697341
acyl-CoA oxidase (cis-tetradec-5-enoyl-CoA) | 2.71769 prot_P13711 [cytoplasm] + oxygen [peroxisome] + cis-tetradec-5-enoyl-CoA [peroxisome] → hydrogen peroxide [peroxisome] + trans-2,cis-5-tetradecadienoyl-CoA [peroxisome] | several | 1.3.3.6 | POX1 | 12697341
2-enoyl-CoA hydratase (3-hydroxy-cis-tetradec-5-enoyl-CoA) | 0.0706637 prot_Q02207 [cytoplasm] + H2O [peroxisome] + trans-2,cis-5-tetradecadienoyl-CoA [peroxisome] → (R)-3-hydroxy-cis-tetradec-5-enoyl-CoA [peroxisome] | several | 1.1.1.n12, 4.2.1.119 | FOX2 | 12697341
3-hydroxyacyl-CoA dehydrogenase (3-oxo-cis-tetradec-5-enoyl-CoA) | 0.0706637 prot_Q02207 [cytoplasm] + NAD [peroxisome] + (R)-3-hydroxy-cis-tetradec-5-enoyl-CoA [peroxisome] → H+ [peroxisome] + NADH [peroxisome] + 3-oxo-cis-tetradec-5-enoyl-CoA [peroxisome] | several | 1.1.1.n12, 4.2.1.119 | FOX2 | 12697341
acetyl-CoA C-acyltransferase (cis-dodec-3-enoyl-CoA) | 0.839527 prot_P27796 [cytoplasm] + CoA [peroxisome] + 3-oxo-cis-tetradec-5-enoyl-CoA [peroxisome] → acetyl-CoA [peroxisome] + cis-dodec-3-enoyl-CoA [peroxisome] | several | 2.3.1.16 | POT1 | 12697341
delta3,delta2-enoyl-CoA isomerase (cis-dodec-3-enoyl-CoA) | 1.35462 prot_Q05871 [cytoplasm] + cis-dodec-3-enoyl-CoA [peroxisome] → 4 H+ [peroxisome] + trans-dodec-2-enoyl-CoA [peroxisome] | several | 5.3.3.8 | ECI1 | 12697341
delta3,delta2-enoyl-CoA isomerase (trans-2,cis-5-tetradecadienoyl-CoA) | 1.35462 prot_Q05871 [cytoplasm] + trans-2,cis-5-tetradecadienoyl-CoA [peroxisome] → trans-3,cis-5-tetradecadienoyl-CoA [peroxisome] | several | 5.3.3.8 | ECI1 | 12697341
delta(3,5)-delta(2,4)-dienoyl-CoA isomerase (trans-3,cis-5-tetradecadienoyl-CoA) | 1.28453 prot_Q08558 [cytoplasm] + trans-3,cis-5-tetradecadienoyl-CoA [peroxisome] → trans-2,trans-4-tetradecadienoyl-CoA [peroxisome] | several | 5.3.3.- | DCI1 | 12697341
delta3,delta2-enoyl-CoA isomerase (trans-dodec-3-enoyl-CoA) | 1.35462 prot_Q05871 [cytoplasm] + trans-dodec-3-enoyl-CoA [peroxisome] → 4 H+ [peroxisome] + trans-dodec-2-enoyl-CoA [peroxisome] | several | 5.3.3.8 | ECI1 | 12697341
delta3,delta2-enoyl-CoA isomerase (trans-tetradec-3-enoyl-CoA) | 1.35462 prot_Q05871 [cytoplasm] + trans-tetradec-3-enoyl-CoA [peroxisome] → 4 H+ [peroxisome] + trans-tetradec-2-enoyl-CoA [peroxisome] | several | 5.3.3.8 | ECI1 | 12697341
acetyl-CoA C-acetyltransferase | 2.31828e-06 prot_P41338 + 2 acetyl-CoA → acetoacetyl-CoA + CoA | cytoplasm | 2.3.1.9 | ERG10 | -
acetyl-CoA C-acetyltransferase (reversible) | 2.31828e-06 prot_P41338 + acetoacetyl-CoA + CoA → 2 acetyl-CoA | cytoplasm | 2.3.1.9 | ERG10 | -
acetyl-CoA C-acetyltransferase | 2.31828e-06 prot_P41338 [cytoplasm] + 2 acetyl-CoA [mitochondrion] → acetoacetyl-CoA [mitochondrion] + CoA [mitochondrion] | several | 2.3.1.9 | ERG10 | -
acetyl-CoA C-acetyltransferase (reversible) | 2.31828e-06 prot_P41338 [cytoplasm] + acetoacetyl-CoA [mitochondrion] + CoA [mitochondrion] → 2 acetyl-CoA [mitochondrion] | several | 2.3.1.9 | ERG10 | -

Genes: FOX2, POT1, ERG10, POX1, ECI1, DCI1

Subsystem: Fatty acid degradation